Organism: Homo sapiens
Category: Metabolic

Summary:
A triglyceride (TG, triacylglycerol, TAG, or triacylglyceride) is an ester derived from glycerol and three fatty acids. Triglycerides are the main constituents of body fat in humans and other animals, as well as vegetable fat. They are also present in the blood to enable the bidirectional transference of adipose fat and blood glucose from the liver, and are a major component of human skin oils. (Wikipedia) De novo biosynthesis of triglycerides is also known as the phosphatidic acid pathway, and it is mainly associated with the liver and adipose tissue. All membrane-localized enzymes are coloured dark green in the image. First, dihydroxyacetone phosphate (or glycerone phosphate) from glycolysis is used by the cytosolic enzyme glycerol-3-phosphate dehydrogenase [NAD(+)] to synthesize sn-glycerol 3-phosphate. Second, the mitochondrial outer membrane enzyme glycerol-3-phosphate acyltransferase esterifies an acyl-group to the sn-1 position of sn-glycerol 3-phosphate to form 1-acyl-sn-glycerol 3-phosphate (lysophosphatidic acid or LPA). The next three steps are localized to the endoplasmic reticulum membrane. The enzyme 1-acyl-sn-glycerol-3-phosphate acyltransferase converts LPA into phosphatidic acid (1,2-diacyl-sn-glycerol 3-phosphate) by esterifying an acyl-group to the sn-2 position of the glycerol backbone. Next, magnesium-dependent phosphatidate phosphatase catalyzes the conversion of phosphatidic acid into diacylglycerol. Last, the enzyme diacylglycerol O-acyltransferase synthesizes triacylglycerol from diacylglycerol and a fatty acyl-CoA.

Steps:
1. NADH + Dihydroxyacetone phosphate + Hydrogen Ion => NAD + Glycerol 3-phosphate; enzyme: Glycerol-3-phosphate dehydrogenase [NAD(+)], cytoplasmic (GPD1)
2. Docosanoyl-CoA + Glycerol 3-phosphate => Coenzyme A + LPA(22:0/0:0); enzyme: Glycerol-3-phosphate acyltransferase 1, mitochondrial (GPAM)
3. Pentadecanoyl-CoA + LPA(22:0/0:0) => Coenzyme A + PA(22:0/15:0); enzyme: 1-acyl-sn-glycerol-3-phosphate acyltransferase alpha (AGPAT1)
4. Water + PA(22:0/15:0) => DG(22:0/15:0/0:0) + Phosphate; enzyme: Phosphatidate phosphatase LPIN1 (LPIN1)
5. DG(22:0/15:0/0:0) + Palmitoleyl-CoA => TG(22:0/15:0/16:1(9Z)) + Coenzyme A; enzyme: Diacylglycerol O-acyltransferase 1 (DGAT1)

Linked pathways:
Glycolysis via Dihydroxyacetone phosphate

Proteins:
Glycerol-3-phosphate acyltransferase 1, mitochondrial (GPAM, Q9HCL2); Glycerol-3-phosphate dehydrogenase [NAD(+)], cytoplasmic (GPD1, P21695); 1-acyl-sn-glycerol-3-phosphate acyltransferase alpha (AGPAT1, Q99943); Diacylglycerol O-acyltransferase 1 (DGAT1, O75907); Phosphatidate phosphatase LPIN1 (LPIN1, Q14693)

Metabolites:
Coenzyme A; DG(22:0/15:0/0:0); Dihydroxyacetone phosphate; Docosanoyl-CoA; Glycerol 3-phosphate; Hydrogen Ion; LPA(22:0/0:0); NAD; NADH; PA(22:0/15:0); Palmitoleyl-CoA; Pentadecanoyl-CoA; Phosphate; TG(22:0/15:0/16:1(9Z)); Water

References:
PMID 18238778, PMID 21873652, PMID 16214399, PMID 8944226, PMID 24549054, PMID 7772607, PMID 14702039, PMID 17974005

Pathway: De Novo Triacylglycerol Biosynthesis TG(22:0/15:0/16:1(9Z)) (SMP0019503, PW020378)